One subsystem of HOT1A3_Union_nogap_model_SEED_model (wosnat/HOT1A3-model), a genome-scale metabolic model of an organism or community that the file does not name: 16 reactions and 18 genes.
The model file names no subsystems; reactions are grouped by the subsystem or pathway that their identifiers have in BiGG, VMH, KEGG or MetaCyc, so a group may be only a fragment of its pathway.

- CO2 + ALCTT ⇌ 2 Pyruvate + H+ in the cytosol_0. pyruvate pyruvate acetaldehydetransferase decarboxylating (EC 2.2.1.6), encoded by ACZ81_RS02230 or ACZ81_RS02225 or ACZ81_RS18265.
- ATP + PAN → ADP + H+ + 4-phosphopantothenate in the cytosol_0. ATP:pantothenate 4'-phosphotransferase (EC 2.7.1.33), encoded by ACZ81_RS16960 or ACZ81_RS10860.
- CTP + L-Cysteine + 4-phosphopantothenate → PPi + CMP + 2 H+ + (R)-4'-Phosphopantothenoyl-L-cysteine in the cytosol_0. 4 Phosphopantothenate L cysteine ligase (EC 6.3.2.5), encoded by ACZ81_RS00235.
- H+ + (R)-4'-Phosphopantothenoyl-L-cysteine → CO2 + Phosphopantetheine in the cytosol_0. N-[(R)-4'-Phosphopantothenoyl]-L-cysteine carboxy-lyase (EC 4.1.1.36), encoded by ACZ81_RS00235.
- ATP + Phosphopantetheine → PPi + Dephospho-CoA in the cytosol_0. ATP:pantetheine-4'-phosphate adenylyltransferase (EC 2.7.7.3), encoded by ACZ81_RS00285.
- ATP + Dephospho-CoA → ADP + CoA + H+ in the cytosol_0. ATP:dephospho-CoA 3'-phosphotransferase (EC 2.7.1.24), encoded by ACZ81_RS14700.
- H2O + Dephospho-CoA ⇌ AMP + 2 H+ + Phosphopantetheine in the cytosol_0. Dephospho-CoA nucleotidohydrolase (EC 3.6.1.9), encoded by ACZ81_RS01140 or ACZ81_RS03565.
- ATP + L-Cysteine + 4-phosphopantothenate → PPi + AMP + 2 H+ + (R)-4'-Phosphopantothenoyl-L-cysteine in the cytosol_0. 4 Phosphopantothenate L cysteine ligase (EC 6.3.2.5, 6.3.2.51), encoded by ACZ81_RS00235.
- ATP + N-Pantothenoylcysteine → ADP + H+ + (R)-4'-Phosphopantothenoyl-L-cysteine in the cytosol_0. ATP:pantothenate 4'-phosphotransferase (EC 2.7.1.33), encoded by ACZ81_RS16960 or ACZ81_RS10860.
- NADP + Pantoate ⇌ NADPH + H+ + 2-Dehydropantoate in the cytosol_0. Pantoate NADP plus 2 oxidoreductase (EC 1.1.1.169), encoded by ACZ81_RS05815 or ACZ81_RS06505 or ACZ81_RS19620.
- H2O + 3-Methyl-2-oxobutanoate + 5-10-Methylenetetrahydrofolate ⇌ Tetrahydrofolate + 2-Dehydropantoate in the cytosol_0. 5 10 Methylenetetrahydrofolate 3 methyl 2 oxobutanoate hydroxymethyltransferase (EC 2.1.2.11), encoded by ACZ81_RS19200 or ACZ81_RS17825.
- ATP + Pantetheine → ADP + H+ + Phosphopantetheine in the cytosol_0. ATP:pantothenate 4'-phosphotransferase (EC 2.7.1.33, 2.7.1.34), encoded by ACZ81_RS10860 or ACZ81_RS16960.
- NADPH + H+ + ALCTT ⇌ NADP + 2,3-Dihydroxy-isovalerate in the cytosol_0. 2,3-Dihydroxy-3-methylbutanoate:NADP+ oxidoreductase (isomerizing) (EC 1.1.1.86), encoded by ACZ81_RS19620.
- 2,3-Dihydroxy-isovalerate → H2O + 3-Methyl-2-oxobutanoate in the cytosol_0. 2,3-Dihydroxy-3-methylbutanoate hydro-lyase (EC 4.2.1.9), encoded by ACZ81_RS19600.
- H2O + ACP → 2 H+ + Phosphopantetheine + apo-ACP in the cytosol_0. [Acyl-carrier-protein] 4'-pantetheine-phosphohydrolase (EC 3.1.4.14), encoded by ACZ81_RS12250.
- CoA + apo-ACP ⇌ Adenosine 3-5-bisphosphate + ACP in the cytosol_0. CoA:apo-[acyl-carrier-protein] pantetheinephosphotransferase (EC 2.7.8.-, 2.7.8.7), encoded by ACZ81_RS03550.

Subsystem: Pantothenate and CoA biosynthesis